# 2-Oxocarboxylic acid metabolism - Nitrobacter vulgaris MLSD-S22
KEGG pathway nvb01210
Organism: Nitrobacter vulgaris MLSD-S22
Genes are placed on KEGG's reference pathway by orthology. The organism may not use every step.
Only part of this genome's gene assignments is listed here.
Class: Pathway map

## Reactions
- Pyruvate => (S)-2-Acetolactate. (S)-2-Acetolactate + CO2 <=> 2 Pyruvate (R00226, EC 2.2.1.6). Catalysed by acetolactate synthase I/III small subunit: ilvN (ACS5HD_18020).
- 2-Oxobutanoate => (S)-2-Aceto-2-hydroxybutanoate. Pyruvate + 2-Oxobutanoate <=> (S)-2-Aceto-2-hydroxybutanoate + CO2 (R08648, EC 2.2.1.6). Catalysed by acetolactate synthase I/III small subunit: ilvN.
- N-Acetyl-L-glutamate => N-Acetyl-L-glutamate 5-phosphate. ATP + N-Acetyl-L-glutamate <=> ADP + N-Acetyl-L-glutamate 5-phosphate (R02649, EC 2.7.2.8). Catalysed by acetylglutamate kinase: argB (ACS5HD_02990).
- N-Acetyl-L-glutamate 5-phosphate => N-Acetyl-L-glutamate 5-semialdehyde. N-Acetyl-L-glutamate 5-semialdehyde + Orthophosphate + NADP+ <=> N-Acetyl-L-glutamate 5-phosphate + NADPH + H+ (R03443, EC 1.2.1.38). Catalysed by N-acetyl-gamma-glutamyl-phosphate reductase: argC (ACS5HD_13675).
- 2-Oxoglutarate => Succinyl-CoA. 2-Oxoglutarate + CoA + NAD+ <=> Succinyl-CoA + CO2 + NADH + H+ (R08549, EC 1.2.1.105). Catalysed by dihydrolipoyl dehydrogenase: lpdA (ACS5HD_06865), lpdA (ACS5HD_14860); 2-oxoglutarate dehydrogenase E2 component (dihydrolipoamide succinyltransferase): odhB (ACS5HD_06875).
- 2-Oxoadipate => Glutaryl-CoA. 2-Oxoadipate + CoA + NAD+ <=> Glutaryl-CoA + CO2 + NADH + H+ (R01933, EC 1.2.1.-). Catalysed by dihydrolipoyl dehydrogenase: lpdA; 2-oxoglutarate dehydrogenase E2 component (dihydrolipoamide succinyltransferase): odhB.
- Pyruvate => Acetyl-CoA. Pyruvate + CoA + NAD+ <=> Acetyl-CoA + CO2 + NADH + H+ (R00209, EC 1.2.1.104). Catalysed by dihydrolipoyl dehydrogenase: lpdA.
- 3-Methyl-2-oxobutanoic acid => 2-Methylpropanoyl-CoA. 3-Methyl-2-oxobutanoic acid + CoA + NAD+ <=> 2-Methylpropanoyl-CoA + CO2 + NADH + H+ (R01210, EC 1.2.1.25). Catalysed by dihydrolipoyl dehydrogenase: lpdA.
- (S)-3-Methyl-2-oxopentanoic acid => (S)-2-Methylbutanoyl-CoA. (S)-3-Methyl-2-oxopentanoic acid + CoA + NAD+ <=> (S)-2-Methylbutanoyl-CoA + CO2 + NADH + H+ (R03171, EC 1.2.1.25). Catalysed by dihydrolipoyl dehydrogenase: lpdA.
- 4-Methyl-2-oxopentanoate => 3-Methylbutanoyl-CoA. 4-Methyl-2-oxopentanoate + CoA + NAD+ <=> 3-Methylbutanoyl-CoA + CO2 + NADH + H+ (R01651, EC 1.2.1.25). Catalysed by dihydrolipoyl dehydrogenase: lpdA.
